Reactions with no subsystem in Oryza sativa Japonica Group (part 3 of 3)
Subsystem of No description (dengxiao01/model_contorl), a genome-scale metabolic model of Oryza sativa Japonica Group. It holds 208 reactions and 687 genes.

reaction | equation | compartment | EC | gene rule | PMID
mnxr165949 | D-ribulose 5-phosphate <=> H(+) + (2S)-2-hydroxy-3-oxobutyl phosphate + formate | generic compartment 1 | 4.1.99.12 | RIBA1;Os08g0481950;LOC_Os08g37605;OJ1111_H02.5;OsJ_27700;OSJNBb0092C08.34 or RIBA2;Os02g0572400;J023020F21;OsJ_07218 | -
mnxr166349 | N-terminal N-formyl-L-methionyl-[peptide] + H2O <=> N-terminal L-methionyl-[peptide] + formate | generic compartment 1 | 3.5.1.88 | PDF1A;Os01g0555800;LOC_Os01g37510;OsJ_002139;OsJ_02204 or PDF1B;Os01g0637600;LOC_Os01g45070;OsJ_002667;OsJ_02762;P0004A09.6;P0696E01.27 | -
mnxr165995 | an ethanediol <=> an epoxide + H2O | generic compartment 1 | 3.3.2.10 | LKHA4;Os03g0819100;LOC_Os03g60460;OJ1754_E06.9;OsJ_13129 | -
mnxr166054 | a 1,2-diacyl-sn-glycero-3-phospho-(1D-myo-inositol 4-phosphate) + ADP <=> a 1,2-diacyl-sn-glycero-3-phospho-(1D-myo-inositol) + ATP | generic compartment 1 | 2.7.1.67 | PI4KG4;Os02g0290500;LOC_Os02g18840;OJ1086_G08.5;OJ1756_H07.61;OsJ_06315 | -
mnxr166105 | a 4-saturated-(3S)-3-hydroxyacyl-CoA <=> a (3E)-enoyl-CoA + H2O | generic compartment 1 | 4.2.1.17 | MFP;Os02g0274100;LOC_Os02g17390;P0413A11.18 | -
mnxr166108 | L-lysyl-tRNA(Lys) + diphosphate + AMP <=> tRNA(Lys) + L-lysine + ATP | generic compartment 1 | 6.1.1.6 | Os03g0586800;LOC_Os03g38980;OSJNBa0010D22.26 | -
mnxr166110 | a 1,2-diacyl-sn-glycero-3-phospho-L-serine <=> a 1,2-diacyl-sn-glycero-3-phosphoethanolamine + CO2 | generic compartment 1 | 4.1.1.65 | PSD1;Os03g0101900;LOC_Os03g01216 or PSD2;Os01g0959800;LOC_Os01g72940;P0401G10.19 | -
mnxr166184 | [glutaredoxin]-dithiol + arsenate + glutathione <=> glutathionyl-S-S-[glutaredoxin] + arsenite + H2O | generic compartment 1 | 1.20.4.1 | ACR2.1;CDC25.1;STR20;Os10g0545700;LOC_Os10g39860;OsJ_32347;OSJNBa0001O14.6 or ACR2.2;CDC25.2;STR21;Os03g0108000;LOC_Os03g01770 | -
mnxr166220 | (10Z,15Z)-12-oxophytodienoate <=> (9Z,13S,15Z)-12,13-epoxyoctadeca-9,11,15-trienoate | generic compartment 1 | 5.3.99.6 | AOC;AOC3;CPM2;HB;LOC_Os03g32314;Os03g0438100;OsJ_11399;OSJNBa0054H04.12;OSNPB_030438100 | -
mnxr166393 | (13S)-hydroperoxy-(9Z,11E,15Z)-octadecatrienoate <=> (9Z,13S,15Z)-12,13-epoxyoctadeca-9,11,15-trienoate + H2O | generic compartment 1 | 4.2.1.92 | CYP74A1;AOS1;Os03g0767000;LOC_Os03g55800;OSJNBa0079B15.7;OSJNBb0106M04.24 or CYP74A2;AOS2;Os03g0225900;LOC_Os03g12500;OSJNBa0081P02.18 or CYP74A3;AOS3;Os02g0218700;LOC_Os02g12680;P0027A02.12 or CYP74A4;AOS4;Os02g0218800;LOC_Os02g12690;P0027A02.15 | -
mnxr166233 | ATP + D-hexose <=> ADP + D-hexose 6-phosphate | generic compartment 1 | 2.7.1.1 | HXK10;HXK7;Os05g0375100;LOC_Os05g31110;OJ1005_E12.7 or HXK1;Os07g0446800;LOC_Os07g26540;P0030H06.133;P0475E07.113 or HXK2;HXK3;Os05g0532600;LOC_Os05g45590;OSJNBa0053E05.8 or HXK3;HXK8;Os01g0940100;LOC_Os01g71320;B1150F11.26-1 or HXK4;Os07g0197100;LOC_Os07g09890;OsJ_23449;P0417F02.7;P0589E08.26 or HXK5;Os05g0522500;LOC_Os05g44760;OJ1087_C03.12;OsJ_19253;OSJNBa0075A10.5 or HXK6;HXK2;Os01g0742500;LOC_Os01g53930;P0439E07.19 or HXK7;HXK6;Os05g0187100;LOC_Os05g09500;OJ1097_A12.3 or HXK8;HXK4;Os01g0190400;LOC_Os01g09460;P0710E05.19 or HXK9;HXK5;Os01g0722700;LOC_Os01g52450;P0690B02.34 | -
mnxr166248 | a dolichyl diphosphooligosaccharide + L-asparaginyl-[protein] <=> dolichyl diphosphate + N(4)-(oligosaccharide-(1->4)-N-acetyl-beta-D-glucosaminyl-(1->4)-N-acetyl-beta-D-glucosaminyl)-L-asparaginy-[protein] | generic compartment 1 | 2.4.99.18 | STT3A;Os05g0519900;LOC_Os05g44360;OsJ_19234;P0483D07.5;P0599F04.15 or STT3B;Os04g0675500;LOC_Os04g57890;OsJ_16609;OSJNBa0018M05.20 | -
mnxr166641 | 2 a ubiquinone + 2 H2O <=> 2 a ubiquinol + O2 | generic compartment 1 | 1.10.3.11 | AOX1A;AOX1;Os04g0600200;LOC_Os04g51150;OsJ_16032;OSJNBa0083N12.11 or AOX1B;Os04g0600300;LOC_Os04g51160;OsJ_16033;OSJNBa0083N12.12 or AOX1C;Os02g0700400;LOC_Os02g47200;OJ1111_E07.10;P0459B01.39 | -
mnxr166320 | a ubiquinone + reduced [electron-transfer flavoprotein] <=> a ubiquinol + oxidized [electron-transfer flavoprotein] | generic compartment 1 | 1.5.5.1 | Os10g0516300;LOC_Os10g37210;OSJNBa0076F20.3 | -
mnxr165520 | oxidized [electron-transfer flavoprotein] + 3-methylbutanoyl-CoA <=> reduced [electron-transfer flavoprotein] + 3-methyl-(2E)-butenoyl-CoA | generic compartment 1 | 1.3.8.4 | Os05g0125500;OsJ_16966;OSJNBb0079L11.8;P0683F12.2 | -
mnxr166645 | 2 a plastoquinol + 9,9',15-tri-cis-zeta-carotene <=> 2 a plastoquinone + 15-cis-phytoene | generic compartment 1 | 1.3.5.5 | PDS;PDS1;Os03g0184000;LOC_Os03g08570;OSJNBa0032G08.5 | -
mnxr167163 | 2 a plastoquinol + O2 <=> 2 a plastoquinone + 4 hnu + 2 H2O | generic compartment 1 | 1.10.3.9 | psbA;Nip001 or psbD;LOC_Osp1g00170;Nip018 | -
mnxr113543 | 2 diphosphate + 15-cis-phytoene <=> 2 (2E,6E,10E)-geranylgeranyl diphosphate | generic compartment 1 | 2.5.1.32 | PSY1;Os06g0729000;OsJ_22735;OSJNBa0069C14.4-1 or PSY2;Os12g0626400;LOC_Os12g43130 or PSY3;Os09g0555500;LOC_Os09g38320 | -
mnxr167009 | 2 (E)-4-coumaroyl-CoA + malonyl-CoA + H(+) + H2O <=> 2 CO2 + 3 CoA + bisdemethoxycurcumin | generic compartment 1 | 2.3.1.211 | Os07g0271500;LOC_Os07g17010;OJ1001_C01.122;OSJNBb0002J01.6 | -
mnxr168384 | N(tele)-phospho-L-histidyl/L-threonyl-[pyruvate, phosphate dikinase] + ADP <=> N(tele)-phospho-L-histidyl/O-phospho-L-threonyl-[pyruvate, phosphate dikinase] + AMP | generic compartment 1 | 2.7.11.32 | PDRP1;Os07g0530600;LOC_Os07g34640;OsJ_023576;P0681F05.120 | -
mnxr168385 | N(tele)-phospho-L-histidyl/L-threonyl-[pyruvate, phosphate dikinase] + diphosphate <=> N(tele)-phospho-L-histidyl/O-phospho-L-threonyl-[pyruvate, phosphate dikinase] + phosphate | generic compartment 1 | 2.7.4.27 | PDRP1;Os07g0530600;LOC_Os07g34640;OsJ_023576;P0681F05.120 | -
mnxr168549 | ATP + a 2'-deoxyribonucleoside 5'-diphosphate <=> ADP + a 2'-deoxyribonucleoside 5'-triphosphate | generic compartment 1 | 2.7.4.6 | NDKR;Os07g0492000;LOC_Os07g30970;OJ1218_C12.24;OsJ_023347;P0038F10.104 | -
mnxr166212 | DNA(n) + a 2'-deoxyribonucleoside 5'-triphosphate <=> DNA(n+1) + diphosphate | generic compartment 1 | 2.7.7.31, 2.7.7.49, 2.7.7.7 | POLD1;Os11g0186400;LOC_Os11g08330 or POLD2;Os03g0128500;LOC_Os03g03650;OJ1528D07.1;OsJ_09265 or Os01g0868300;LOC_Os01g64820;P0677H08.20 or POLL;Os06g0237200;LOC_Os06g13020;OSJNBa0068B06.5 or Os08g0175300;LOC_Os08g07840;OJ1134_B10.8-1;OJ1134_B10.8-2;OsJ_26226;OSJNBa0054L03.39-1;OSJNBa0054L03.39-2 or Os08g0175600;LOC_Os08g07850;OJ1134_B10.10;OSJNBa0054L03.41 or TERT;Os12g0293100;LOC_Os12g19549 | -
mnxr168550 | diphosphate + a 2'-deoxyribonucleoside 5'-phosphate <=> a 2'-deoxyribonucleoside 5'-triphosphate + H2O | generic compartment 1 | 3.6.1.9 | Os10g0457500;LOC_Os10g31940;OsJ_31777 | -
mnxr168605 | N-hexadecanoylethanolamine + H2O <=> hexadecanoate + ethanolamine | generic compartment 1 | 3.5.1.60, 3.5.1.99 | FAAH;Os04g0102700;OsJ_13498;OSJNBa0068L06.10 | -
mnxr167073 | (9Z,12Z)-octadecadienoate + ethanolamine <=> N-(9Z,12Z-octadecadienoyl)-ethanolamine + H2O | generic compartment 1 | 3.5.1.60, 3.5.1.99 | FAAH;Os04g0102700;OsJ_13498;OSJNBa0068L06.10 | -
mnxr168677 | ethanolamine + dodecanoate <=> N-dodecanoylethanolamine + H2O | generic compartment 1 | 3.5.1.99 | FAAH;Os04g0102700;OsJ_13498;OSJNBa0068L06.10 | -
mnxr168743 | a (3R)-3-hydroxyacyl-CoA <=> a very-long-chain (2E)-enoyl-CoA + H2O | generic compartment 1 | 4.2.1.134 | PAS2A;Os04g0271200;LOC_Os04g20280;OsJ_14083;OSJNBb0056F09.1;OSJNBb0067G11.14 or PAS2B;Os01g0150200;LOC_Os01g05694;OsJ_000378;OsJ_00388;P0009G03.5 | -
mnxr168762 | a 4-saturated (2E)-enoyl-CoA <=> a (3Z)-enoyl-CoA | generic compartment 1 | 5.3.3.8 | MFP;Os02g0274100;LOC_Os02g17390;P0413A11.18 | -
mnxr168899 | 2 [Fe(II)-cytochrome b5] + an N-acylsphinganine + O2 <=> 2 [Fe(III)-cytochrome b5] + an N-acylsphing-4-enine + 2 H2O | generic compartment 1 | 1.14.19.17 | Os02g0639600;LOC_Os02g42660;OsJ_07673;OSJNBa0014E22.44;P0010C01.20 | -
mnxr165913 | an N-acylsphing-4-enine + ATP <=> ADP + an N-acylsphing-4-enine 1-phosphate | generic compartment 1 | 2.7.1.138 | CERK;Os02g0656200;LOC_Os02g43906/LOC_Os02g43912;OJ1003_B06.39;P0519E06.23 | -
mnxr168913 | L-threonyl-[protein] + ATP <=> O-phospho-L-threonyl-[protein] + ADP | generic compartment 1 | 2.7.11.1, 2.7.11.11, 2.7.11.12, 2.7.11.13, 2.7.11.17, 2.7.11.21, 2.7.11.22, 2.7.11.24, 2.7.11.25, 2.7.12.1, 2.7.12.2 | Os06g0724700;LOC_Os06g50910;P0535F09.39;P0548E04.6 or BAK1;BISERK1;Os08g0174700;LOC_Os08g07760;OsJ_26221;OSJNBa0054L03.30 or BRI1;D61;Os01g0718300;LOC_Os01g52050;P0480C01.18-1 or BRL1;Os09g0293500;LOC_Os09g12240;B1043F11.38 or BRL2;Os10g0114400;LOC_Os10g02500;OJ1014H12.3;OsJ_34509;OSJNBa0092N12.12 or BRL3;Os08g0342300;LOC_Os08g25380;OJ1790_D02.27;OsJ_26971 or BSK1-2;Os10g0542800;LOC_Os10g39670;OsJ_32329;OSJNBb0015I11.13 or BSK3;RLCK173;Os04g0684200;LOC_Os04g58750;OsJ_16683;OSJNBa0088H09.6 or CAMK1;Os03g0366200;LOC_Os03g25070 or CCAMK;DMI3;Os05g0489900;LOC_Os05g41090;OJ1119_H02.20;OsJ_19014 or CDKA-1;CDC2-1;Os03g0118400;LOC_Os03g02680 or CDKA-2;CDC2-2;Os02g0123100;LOC_Os02g03060;P0575F10.10-1;P0575F10.10-2 or CDKC-1;Os05g0389700;LOC_Os05g32360;OJ1562_H01.5;OsJ_18411 or CDKC-2;CDKC1;Os01g0958000;LOC_Os01g72790;OJ1294_F06.25;OsJ_04825 or CDKC-1;Os08g0453800;LOC_Os08g35220;OsJ_026440;P0048G02.5 or CDKD-1;R2;Os05g0392300;LOC_Os05g32600;OJ1764_D01.12 or CDKE-1;Os10g0580300;LOC_Os10g42950;OsJ_32608;OSJNBa0056G17.11 or CDKF-1;Os06g0334400;LOC_Os06g22820;OSJNBa0012F14.17 or CDKF-2;Os12g0424700;LOC_Os12g23700 or CDKF-3;Os03g0847600;LOC_Os03g63020;OSJNBb0043P23.8 or CDKF-4;Os02g0700600;LOC_Os02g47220;OJ1111_E07.13-1;OsJ_08052;P0459B01.42-1 or CDKG-1;Os02g0602100;LOC_Os02g39010;OJ1669_F01.7;OJ1791_B03.45 or CDKG-2;Os04g0488000;LOC_Os04g41100;OJ991113_30.14 or CPK1;Os01g0622600;LOC_Os01g43410;OsJ_02652;P0501G01.10 or CPK2;Os01g0808400;LOC_Os01g59360;P0468B07.1;P0702B09.46 or CPK3;Os01g0832300;LOC_Os01g61590;OsJ_03967;P0460C04.4 or CPK4;CDPK1;Os02g0126400;LOC_Os02g03410;P0482F12.15-1;P0482F12.15-2 or CPK5;Os02g0685900;LOC_Os02g46090 or CPK6;Os02g0832000;LOC_Os02g58520;OJ1149_C12.18 or CPK7;CDPK1;CDPK12;CPK11;Os03g0128700;LOC_Os03g03660;OJ1528D07.2 or CPK8;Os03g0808600;LOC_Os03g59390;OsJ_13049;OSJNBa0028F23.27;OSJNBa0060M17.7 or CPK9;Os03g0688300;LOC_Os03g48270;OSJNBa0022C08.19 or CPK10;Os03g0788500;LOC_Os03g57450;OSJNBb0024J04.20 or CPK11;Os03g0789000;LOC_Os03g57510;OsJ_12886;OSJNBa0087O09.4;OSJNBb0024J04.26 or CPK12;Os04g0560600;LOC_Os04g47300;OsJ_15768;OSJNBa0084K11.9 or CPK13;Os04g0584600;LOC_Os04g49510;OSJNBa0013K16.2 or CPK14;Os05g0491900;LOC_Os05g41270;OsJ_19030;OSJNBa0088I06.13 or CPK15;Os05g0585500;LOC_Os05g50810;OSJNBa0009C07.9 or CPK16;Os05g0467000;LOC_Os05g39090;OJ1387_F08.13;OSJNBa0009E21.17 or CPK17;Os07g0161600;LOC_Os07g06740;OJ1714_H10.135 or CPK18;CDPK5;Os07g0409900;LOC_Os07g22710;OsJ_23937 or CPK19;CPK2;Os07g0515100;LOC_Os07g33110;P0048D08.112 or CPK20;Os07g0568600;LOC_Os07g38120;OJ1092_A07.132;OsJ_24795 or CPK21;Os08g0540400;LOC_Os08g42750;OJ1211_G06.4 or CPK22;Os09g0514200;LOC_Os09g33910;P0450E05.16 or CPK23;SPK;Os10g0539600;LOC_Os10g39420;OSJNBb0064P21.2 or CPK24;Os11g0171500;LOC_Os11g07040;OsJ_33123 or CPK25;CK1;Os11g0136600;LOC_Os11g04170 or CPK26;Os12g0133500;LOC_Os12g03970;OsJ_32884 or CPK27;Os12g0486600;LOC_Os12g30150;OsJ_36113 or CPK28;Os12g0169800;LOC_Os12g07230 or CPK29;Os12g0230200;LOC_Os12g12860 or CERK1;RLK9;Os08g0538300;LOC_Os08g42580;P0665C04.34;P0666G10.101 or CIPK1;Os01g0292200;LOC_Os01g18800;P0706B05.31 or CIPK2;Os07g0678600;LOC_Os07g48100;OJ1409_C08.14-1;OJ1409_C08.14-2;OsJ_024573 or CIPK3;Os07g0687000;LOC_Os07g48760;OJ1150_E04.118;OJ1200_C08.122;OsJ_024629 or CIPK4;Os12g0603700;LOC_Os12g41090 or CIPK5;Os01g0206700;LOC_Os01g10890;OsJ_000797;OSJNBa0016I09.5;P0451C06.36 or CIPK6;Os08g0441100;LOC_Os08g34240;P0524F03.52;P0528B09.25 or CIPK7;Os03g0634400;LOC_Os03g43440;OsJ_011355;OSJNBa0010N03.13 or CIPK8;Os01g0536000;LOC_Os01g35184;OSJNBa0086A10.18 or CIPK9;Os03g0126800;LOC_Os03g03510;OJ1015F07.8;OsJ_008917 or CIPK10;Os03g0339900;LOC_Os03g22050 or CIPK11;Os01g0824600;LOC_Os01g60910;P0031D02.33-1 or CIPK12;Os01g0759400;LOC_Os01g55450;B1131G08.38;P0460E08.9 or CIPK13;Os01g0206300;LOC_Os01g10870;OSJNBa0016I09.1;P0451C06.32 or CIPK14;Os12g0113500;LOC_Os12g02200;OsJ_031406 or CIPK15;Os11g0113700;LOC_Os11g02240 or CIPK16;Os09g0418000;LOC_Os09g25090;P0701F11.5-1 or CIPK17;Os05g0136200;LOC_Os05g04550;OJ1127_B08.4;P0519E07.18 or CIPK18;Os05g0332300;LOC_Os05g26820;OJ1005_D04.11;OJ1675_H07.18 or CIPK19;Os05g0514200;LOC_Os05g43840;P0022D06.5 or CIPK20;Os05g0208100;LOC_Os05g11790;OJ1430_B02.8;OsJ_016739;OsJ_17512 or CIPK21;Os07g0637000;LOC_Os07g44290;OJ1136_D11.123 or CIPK22;Os05g0334750;Os05g0334800;LOC_Os05g26940;OSJNBa0049D13.5 or CIPK23;Os07g0150700;LOC_Os07g05620;OJ1027_G06.32 or CIPK24;Os06g0606000;LOC_Os06g40370;P0029C06.1;P0481H08.35 or CIPK25;Os06g0543400;LOC_Os06g35160;B1068H08.30;P0007G12.2 or CIPK26;Os02g0161000;LOC_Os02g06570;B1103G11.47;OJ9003_G05.12;OsJ_005311 or CIPK27;Os09g0418500;LOC_Os09g25100;P0701F11.10 or CIPK28;Os05g0476350;LOC_Os05g39870;OsJ_018151 or CIPK29;Os07g0678300;LOC_Os07g48090;OJ1409_C08.10;OsJ_024572 or CIPK30;Os01g0759200;LOC_Os01g55440;B1131G08.36;OsJ_003433;P0460E08.7 or CIPK31;CK1;Os03g0319400;LOC_Os03g20380 or CIPK32;Os12g0132200;LOC_Os12g03810 or CIPK33;Os11g0134300;LOC_Os11g03970 or CDKB1-1;Os01g0897000;LOC_Os01g67160;OsJ_04403;P0674H09.14;P0696G06.32 or CDKB2-1;SS224;Os08g0512600;LOC_Os08g40170;OsJ_27911;P0711H09.13 or CKI1;HBD2;LTG1;Os02g0622100;LOC_Os02g40860;OJ1234_B11.27;OsJ_07571 or CR4;LOC_Os03g43670;Os03g0637800;OSJNBa0066H15.11;OSNPB_030637800 or ER1;RLCK204;Os06g0203800;LOC_Os06g10230;OSJNBa0016O19.39 or ER2;RLCK85;Os02g0777400;LOC_Os02g53720;OJ1534_E09.14 or FLS2;Os04g0618700;LOC_Os04g52780;OsJ_16186 or FON1;Os06g0717200;LOC_Os06g50340;OJ1540_H01.10;OsJ_22674;P0481E08.42;P0541C02.9 or Os06g0291600;LOC_Os06g18830;B1026E06.38;B1066D09.24;OsJ_020170 or GSK1;SK21;Os01g0205700;LOC_Os01g10840;P0451C06.26 or GSK2;SK22;Os05g0207500;LOC_Os05g11730;OJ1430_B02.4 or GSK4;Os06g0547900;LOC_Os06g35530;OsJ_21630;OSJNBa0016D02.31 or HD16;CKI;EL1;Os03g0793500;LOC_Os03g57940;OsJ_12923;OSJNBb0060J21.12 or HD6_ORYSJ or IRE1;Os07g0471000;LOC_Os07g28820;OJ1103_E04.109;OsJ_24190 or LECRK1;Os04g0201900;LOC_Os04g12540;OsJ_13804;OSJNBb0005B05.5 or LECRK2;Os04g0202300;LOC_Os04g12560;OsJ_13805;OSJNBb0005B05.6 or LECRK3;Os04g0202500;LOC_Os04g12580;OSJNBb0005B05.7 or LECRK4;Os04g0202800;LOC_Os04g12600;OsJ_13808;OSJNBb0005B05.8 or LECRKS7;DAF1;Os02g0459600;LOC_Os02g26160 or MKK1;MEK1;Os01g0510100;LOC_Os01g32660;P0455H03.45;P0520B06.8 or MPK10;Os01g0629900;LOC_Os01g43910;OsJ_02699;OSJNBb0035I14.5-1;OSJNBb0035I14.5-2;OSJNBb0035I14.5-3 or MPK11;Os06g0367900;LOC_Os06g26340;OSJNBa0015G09.36-1;OSJNBa0015G09.36-2 or MPK12;BWMK1;MAPK1;Os06g0708000;LOC_Os06g49430;P0621D05.40-1;P0621D05.40-2 or MPK13;BIMK2;BWMK2;MAPK2;MPK17-2;Os02g0135200;LOC_Os02g04230;P0585B01.25 or MPK14;Os05g0143500;LOC_Os05g05160;OJ1264_A04.20;OJ1607_F09.3 or MPK15;Os11g0271100;LOC_Os11g17080 or MPK16;Os01g0643800;LOC_Os01g45620;P0510C12.37;P0707D10.2 or MPK17;Os05g0576800;LOC_Os05g50120;OJ1126_B10.5 or MPK1;MAPK6;SIPK;Os06g0154500;LOC_Os06g06090;OSJNBa0085L11.14 or MPK2;Os08g0157000;LOC_Os08g06060;P0438H08.24 or MPK3;MAP3;MAPK2;Os02g0148100;LOC_Os02g05480;P0479D12.11 or MPK4;MAP2;MSRMK3;Os06g0699400;LOC_Os06g48590;OsJ_22520;P0468G03.11 or MPK5;BIMK1;MAPK2;MAPK5;MPK3;MSRMK2;Os03g0285800;LOC_Os03g17700;OsJ_10412;OSJNBa0013D02.9 or MPK6;Os10g0533600;LOC_Os10g38950;OSJNBa0053C23.4 or MPK7;MAPK6;Os05g0566400;LOC_Os05g49140;OJ1781_H11.5;OJ1781_H11.6 or MPK8;WJUMK1;Os01g0665200;LOC_Os01g47530;P0003E08.19-1 or MPK9;Os05g0582400;LOC_Os05g50560;OJ1651_G11.11;OSJNBb0035N21.16 or MSL1;Os02g0194400;LOC_Os02g10100;OsJ_05738;P0437H03.136 or MSP1;Os01g0917500;LOC_Os01g68870;P0413C03.22 or NEK1;Os03g0636800;LOC_Os03g43590;OsJ_11838;OSJNBa0066H15.19 or NEK2;Os12g0604700;LOC_Os12g41180;OsJ_035350 or NEK3;Os07g0176600;LOC_Os07g08000;OsJ_23299;P0534H07.24 or NEK4;Os05g0440800;LOC_Os05g36960;B1110B01.5;OsJ_18694 or NEK5;Os01g0864700;LOC_Os01g64490;OsJ_004086;P0423B08.37;P0505D12.3 or NEK6;Os02g0590800;LOC_Os02g37830;OsJ_07328;OSJNBa0006O15.28 or OSK1;SNRK1A;LOC_Os05g45420;Os05g0530500;OJ1131_E09.11;OSNPB_050530500 or OSK3;OSK35;OSK5;LOC_Os03g17980;Os03g0289100;OsJ_10438;OSNPB_030289100 or OSK4;OSK24;SNRK1B;LOC_Os08g37800;Os08g0484600;OsJ_27714;OSNPB_080484600;P0419H09.18 or Os01g0541900;LOC_Os01g36080;OSJNBa0062A24.20 or PHOT2;Os04g0304200;LOC_Os04g23890;OSJNBa0079M09.13 or PHOT1A;Os12g0101800;LOC_Os12g01140 or PHOT1B;Os11g0102200;LOC_Os11g01140 or PID2;Os01g0174700;LOC_Os01g07940;OSJNBa0089K24.26 or PID;Os12g0614600;LOC_Os12g42020 or PUB70;RLCK197;Os06g0163000;LOC_Os06g06760;OsJ_20227;P0681F10.40 or RLCK176;Os05g0110900;LOC_Os05g02020;OsJ_16858;P0016H04.10 or RLCK185;Os05g0372100;LOC_Os05g30870;OSJNBa0025P09.5 or RLK10;RLCK276;Os09g0511000;LOC_Os09g33630;OsJ_29979 or SAPK1;Os03g0390200;LOC_Os03g27280;OOSJNBa0017N12.8;OsJ_11114 or SAPK2;Os07g0622000;LOC_Os07g42940;OsJ_25167;P0594D10.134 or SAPK3;REK;Os10g0564500;LOC_Os10g41490;OsJ_32488;OSJNBa0027P10.6 or SAPK4;RK2;Os01g0869900;LOC_Os01g64970;OsJ_04228;P0039A07.8-1;P0677H08.40-1 or SAPK5;RK3;Os04g0691100;LOC_Os04g59450;OsJ_16733;OSJNBb0020J19.1 or SAPK6;RK1;Os02g0551100;LOC_Os02g34600;OJ1004_H01.2;OsJ_07099;P0451A10.35 or SAPK7;RK4;Os04g0432000;LOC_Os04g35240;OsJ_14855;OSJNBa0084A10.12 or SAPK8;Os03g0764800;LOC_Os03g55600;OSJNBa0079B15.27 or SAPK9;Os12g0586100;LOC_Os12g39630;OOSJNBa0017N12.8 or SAPK10;Os03g0610900;LOC_Os03g41460;OsJ_11716;OSJNBb0007E22.11 or SERK2;SERK1;Os04g0457800;LOC_Os04g38480;OsJ_15037;OSJNBa0036B21.13 or SERK3;Os06g0225300;LOC_Os06g12120;OsJ_20659;OSNPB_060225300;P0690H04.4 or SERK4;Os02g0283800;LOC_Os02g18320;OsJ_06271;OSJNBa0018M09.11 or SERL2;BAK1-7;Os06g0274500;LOC_Os06g16330;P0038C05.17;P0676F10.28 or SIK1;ER2;ERL;PK3;Os06g0130100;LOC_Os06g03970;P0493C11.1;P0538C01.27 or SIT1;Os02g0640500;LOC_Os02g42780;P0010C01.40 or SIT2;Os04g0531400;LOC_Os04g44900;OsJ_15568;OSJNBa0081C01.16 or STRK1;RLCK154;LOC_Os04g45730;Os04g0540900;H0115B09.7;OsJ_15629;OSJNBa0011L07.13;OSNPB_040540900 or TOR;Os05g0235300;LOC_Os05g14550;OSJNBa0093E24.9 or WNK1;MEK1;Os07g0572800;LOC_Os07g38530;OJ1121_A05.35-1;OJ1121_A05.35-2;OJ1699_E05.11-1;OJ1699_E05.11-2;OsJ_023858 or WNK2;RDRS1;Os05g0108300;LOC_Os05g01780;OsJ_16836;OSJNBa0068N01.12 or WNK3;Os07g0185000;LOC_Os07g08750;OJ1046_F10.129-1 or WNK4;Os02g0672800;LOC_Os02g45130;OJ1197_E09.9;OsJ_007637 or WNK5;Os07g0584100;LOC_Os07g39520;OJ1127_E01.120;OsJ_023934 or WNK6;Os11g0160300;LOC_Os11g06140;OsJ_031733 or WNK7;Os11g0114600;LOC_Os11g02300;OsJ_031409 or WNK8;Os12g0114100;LOC_Os12g02250;OsJ_033639 or WNK9;Os12g0162100;LOC_Os12g06490 or XA21;LOC_Os11g36180;Os11g0569733;OsJ_34314;OSNPB_110569733 | -
mnxr168975 | L-threonyl-[protein] + phosphate <=> O-phospho-L-threonyl-[protein] + H2O | generic compartment 1 | 3.1.3.16 | BIPP2C1;Os03g0192500;LOC_Os03g09220;OsJ_09738 or BSL1;Os05g0144400;LOC_Os05g05240;OJ1607_F09.10 or BSL2;Os12g0617900;LOC_Os12g42310 or Os01g0164600;LOC_Os01g07090;B1189A09.48;OsJ_000491;P0701D05.3 or Os01g0295700;LOC_Os01g19130;OsJ_001369;P0702D12.28 or Os01g0513100;LOC_Os01g32964;OsJ_001929;OSJNBa0054L14.32;P0504D03.18 or Os01g0541900;LOC_Os01g36080;OSJNBa0062A24.20 or Os01g0552300;LOC_Os01g37130;OSJNBa0066C06.19 or PP2C06;ABIL1;Os01g0583100;LOC_Os01g40094 or Os01g0618200;LOC_Os01g43100 or Os01g0656200;LOC_Os01g46760;OSJNBa0049H05.30 or Os01g0846300;LOC_Os01g62760;OsJ_003961;OsJ_04060;P0446B05.26-1;P0446B05.26-2;P0446B05.26-3 or Os02g0149800;LOC_Os02g05630;OSJNBa0050G13.3 or Os02g0180000;LOC_Os02g08364;P0544B02.31 or Os02g0224100;LOC_Os02g13100;OsJ_005771;P0470A03.13-1 or PP2C13;DCW11;Os02g0255100;LOC_Os02g15594;OSJNBa0052K15.14 or Os02g0471500;LOC_Os02g27220;P0046H03.1;P0403C01.30 or Os02g0567200;LOC_Os02g35910;OsJ_07193;P0020D05.19 or Os02g0599150;LOC_Os02g38580;OJ1212_D02.33;OSJNBa0038P01.17 or Os02g0599150;LOC_Os02g38690;OSJNBa0038P01.32 or Os02g0599200;LOC_Os02g38710;OsJ_007176;OSJNBa0038P01.37 or Os02g0599700;LOC_Os02g38780;OsJ_007181 or Os02g0600000;LOC_Os02g38804;OJ1791_B03.14;OJ1791_B03.15 or Os02g0606900;LOC_Os02g39410;OsJ_007234;OsJ_07456 or Os02g0607500;LOC_Os02g39480;OsJ_007238;OSJNBa0030C08.21 or Os02g0633700;LOC_Os02g42250;OJ1643_A10.22 or Os02g0633900;LOC_Os02g42270;OJ1643_A10.23 or Os02g0685600;LOC_Os02g46080;OJ1717_A09.24 or Os02g0690500;LOC_Os02g46490;OJ1743_B12.38;OsJ_007725 or Os02g0799000;LOC_Os02g55560;OJ1695_D07.18;OsJ_008442 or Os03g0137200;LOC_Os03g04430 or Os03g0207400;LOC_Os03g10950;OSJNBa0014O06.9 or PP2C30;Os03g0268600;LOC_Os03g16170;OJA1364E02.13;OsJ_009875;OSJNBa0071M09.4 or Os03g0275100;LOC_Os03g16760;OsJ_009919 or Os03g0292100;LOC_Os03g18150 or Os03g0301700;LOC_Os03g18970;OsJ_10527 or BIPP2C2;Os03g0761100;LOC_Os03g55320;OsJ_12676;OSJNBb0048A17.8 or XB15;Os03g0821300;LOC_Os03g60650;OJ1754_E06.28;OsJ_012575 or Os03g0832400;LOC_Os03g61690;OsJ_13243;OSJNBa0078D06.30 or Os04g0167900;LOC_Os04g08560;OSJNBb0089K06.2 or Os04g0321800;LOC_Os04g25570;OSJNBb0062H02.4 or Os04g0403701;LOC_Os04g33080;OJ000315_02.1;OsJ_014105;OSJNBb0118P14.8 or Os04g0449400;LOC_Os04g37660;OSJNBa0064H22.20 or Os04g0452000;Os04g0451900;LOC_Os04g37904;OsJ_014406;OSJNBa0086B14.22/OSJNBa0086B14.21 or Os04g0500900;LOC_Os04g42260;OSJNBa0029H02.20 or Os04g0584300;Os04g0584366;LOC_Os04g49490;OsJ_015252;OSJNBa0088A01.23 or Os04g0609600;LOC_Os04g52000;OsJ_16105;OSJNBa0085I10.2 or Os04g0659500;LOC_Os04g56450;OsJ_015762;OSJNBa0011F23.20;OSJNBa0015K02.7 or Os05g0111800;LOC_Os05g02110;OsJ_016111 or Os05g0134200;LOC_Os05g04360;OSJNBa0077L08.15;P0519E07.3 or Os05g0358500;LOC_Os05g29030;OJ1045_C06.13;OSJNBa0009L15.3 or Os05g0457200;LOC_Os05g38290;OJ1362_D02.1 or PP2C50;ABIL3;Os05g0537400;LOC_Os05g46040;OJ1741_B01.18;OSJNBa0052K01.2 or PP2C51;Os05g0572700;LOC_Os05g49730;OJ1735_C10.11;OsJ_018833;OsJ_19620 or Os05g0587100;LOC_Os05g50970;OJ1007_H05.6;OsJ_000225 or PP2C53;ABIL2;Os05g0592800;LOC_Os05g51510;OsJ_018965;OsJ_19760;P0663C08.11 or Os06g0179700;LOC_Os06g08140;OsJ_20334;OSJNBa0035I03.20;OSJNBb0019L07.2 or Os06g0526700;LOC_Os06g33530;OsJ_020683;OSJNBa0043B22.24;P0001B01.4 or Os06g0526800;Os06g0526950;LOC_Os06g33549;OsJ_020684;OSJNBa0043B22.28;P0001B01.8 or Os06g0597200;LOC_Os06g39600;OsJ_21867;P0417D05.18-1;P0417D05.18-2 or Os06g0651600;LOC_Os06g44210;OsJ_22185;P0453H04.39-1;P0453H04.39-2 or Os06g0698300;LOC_Os06g48300;OsJ_021637;P0028E05.39 or Os06g0717800;LOC_Os06g50380;OJ1540_H01.4;OsJ_22677;P0541C02.17 or Os07g0114000;LOC_Os07g02330;OJ1513_F02.129;OsJ_021960 or Os07g0507000;LOC_Os07g32380;OsJ_023427;OSJNBb0062D12.125 or Os07g0516100;LOC_Os07g33230 or Os07g0566200;LOC_Os07g37890;OJ1773_H01.121;OsJ_023811 or Os07g0646100;LOC_Os07g45170;P0503D09.114 or Os08g0500300;LOC_Os08g39100;OJ1118_A06.15;OsJ_026714 or Os09g0314400;LOC_Os09g14540 or Os09g0325700;LOC_Os09g15670;OsJ_027745;P0692F07.24 or Os09g0459600;LOC_Os09g28560;B1045B05.36;OsJ_028485;OSJNBa0054F02.14 or Os09g0558000;LOC_Os09g38550;OJ1065_E04.2-1;OJ1065_E04.2-2;OsJ_029126 or Os10g0370000;LOC_Os10g22460;OJ1003C07.6;OsJ_030057;OsJ_31268 or Os10g0544900;LOC_Os10g39780;OsJ_026955;OsJ_28079;OSJNBa0001O14.1 or Os11g0109000;LOC_Os11g01790 or Os11g0242200;LOC_Os11g13820;OsJ_33495 or Os11g0417400;LOC_Os11g22404 or Os11g0586001;LOC_Os11g37540 or Os12g0198200;LOC_Os12g09640;OsJ_034145 or Os12g0580900;LOC_Os12g39120 or Os03g0268000;LOC_Os03g16110;OJ1364E02.17;OJA1364E02.7 or PP2A1;Os06g0574500;LOC_Os06g37660;OsJ_020918;OSJNBa0006A22.44 or PP2A2;Os03g0805300;LOC_Os03g59060;OsJ_012457;OSJNBb0015I02.15 or PP2A3;Os02g0217600;LOC_Os02g12580;OsJ_005728;P0027A02.2-1;P0027A02.2-2 or PP2A4;Os10g0410600;LOC_Os10g27050;OsJ_030257;OsJ_31490 or Os05g0134300;LOC_Os05g04370;OsJ_17019;P0519E07.4 | -
mnxr169196 | a uridine in RNA <=> a pseudouridine in RNA | generic compartment 1 | - | Os12g0560500;LOC_Os12g37380 or Os06g0717400;LOC_Os06g50360;OsJ_22675;P0481E08.45;P0541C02.12 or Os08g0520100;LOC_Os08g40860;OJ1003_A09.9/OJ1003_A09.10;P0689E12.33;/P0689E12.34 or Os09g0103500;LOC_Os09g01620;OSJNBa0006G10.3;P0414D03.35 or Os03g0288500;LOC_Os03g17920;OsJ_010020 or Os07g0660400;LOC_Os07g46600;OsJ_024448;P0496C02.118 or Os02g0512300;LOC_Os02g30840 | -
mnxr169213 | N(6)-D-ribulosyl-L-lysyl-[protein] + ATP <=> N(6)-(3-O-phospho-D-ribulosyl)-L-lysyl-[protein] + ADP | generic compartment 1 | 2.7.1.172 | Os03g0117800;LOC_Os03g02640;OsJ_09183 | -
mnxr169698 | UDP + a 3'-(beta-D-glucopyranosyl)-2'-hydroxy-beta-oxodihydrochalcone <=> UDP-alpha-D-glucose + a 3'-hydro-2'-hydroxy-beta-oxodihydrochalcone | generic compartment 1 | 2.4.1.360 | CGT;Os06g0288300;LOC_Os06g18010;B1197G05.8;b29O05.13;OsJ_21017;P0649C11.32 | -
mnxr166058 | [(1->4)-beta-D-glucosyl](n) + UDP-alpha-D-glucose <=> [(1->4)-beta-D-glucosyl](n+1) + UDP | generic compartment 1 | 2.4.1.12 | CESA1;Os05g0176100;LOC_Os05g08370;OsJ_016545;OsJ_17310;OSJNBa0029B02.3;P0617A08.14 or CESA2;Os03g0808100;LOC_Os03g59340;OsJ_012480;OSJNBa0059E14.5;OSJNBa0060M17.2 or CESA3;Os07g0424400;LOC_Os07g24190;P0409D09.11 or CESA4;Os01g0750300;LOC_Os01g54620;P0046E05.4 or CESA5;Os03g0837100;LOC_Os03g62090;OsJ_012702;OSJNBa0042I09.26 or CESA6;Os07g0252400;LOC_Os07g14850;OsJ_23733;P0669H03.13 or CESA7;Os10g0467800;LOC_Os10g32980;OSJNBa0006L06.10 or CESA8;Os07g0208500;LOC_Os07g10770;OJ1136_A05.10;OJ1559_F09.120;OsJ_022567 or CESA9;Os09g0422500;LOC_Os09g25490;OJ1740_D06.31;OsJ_028258;P0418B08.2 or CESA11;Os06g0600550;LOC_Os06g39970;P0457B11.25;P0486H12.12 | -
mnxr170284 | tRNA + an N-acyl-L-amino acid <=> N-acyl-L-alpha-aminoacyl-tRNA + H2O | generic compartment 1 | 3.1.1.29 | Os01g0693900;LOC_Os01g49900;OsJ_03102;P0431H09.8 | -
mnxr170575 | diphosphate + a jasmonyl-L-amino acid + AMP <=> an L-alpha-amino acid + ATP + a jasmonate | generic compartment 1 | 6.3.2.52 | GH3.3;JAR2;Os01g0221100;LOC_Os01g12160;P0483F08.33-1 or GH3.5;JAR1;Os05g0586200;LOC_Os05g50890;OsJ_19714;OSJNBa0009C07.16 | -
mnxr170617 | N(4)-(alpha-D-Glc-(1->3)-alpha-D-Glc-(1->3)-alpha-D-Man-(1->2)-alpha-D-Man-(1->2)-alpha-D-Man-(1->3)-[alpha-D-Man-(1->2)-alpha-D-Man-(1->3)-[alpha-D-Man-(1->2)-alpha-D-Man-(1->6)]-alpha-D-Man-(1->6)]-beta-D-Man-(1->4)-beta-D-GlcNAc-(1->4)-alpha-D-GlcNAc)-L-asparaginyl-[protein] + H2O <=> N(4)-(alpha-D-Glc-(1->3)-alpha-D-Man-(1->2)-alpha-D-Man-(1->2)-alpha-D-Man-(1->3)-[alpha-D-Man-(1->2)-alpha-D-Man-(1->3)-[alpha-D-Man-(1->2)-alpha-D-Man-(1->6)]-alpha-D-Man-(1->6)]-beta-D-Man-(1->4)-beta-D-GlcNAc-(1->4)-alpha-D-GlcNAc)-L-asparaginyl-[protein] + beta-D-glucose | generic compartment 1 | 3.2.1.207 | Os03g0216600;LOC_Os03g11720;OsJ_09923 | -
mnxr170618 | N(4)-(alpha-D-Man-(1->2)-alpha-D-Man-(1->2)-alpha-D-Man-(1->3)-[alpha-D-Man-(1->2)-alpha-D-Man-(1->3)-[alpha-D-Man-(1->2)-alpha-D-Man-(1->6)]-alpha-D-Man-(1->6)]-beta-D-Man-(1->4)-beta-D-GlcNAc-(1->4)-alpha-D-GlcNAc)-L-asparaginyl-[protein] (N-glucan mannose isomer 9A1,2,3B1,2,3) + beta-D-glucose <=> N(4)-(alpha-D-Glc-(1->3)-alpha-D-Man-(1->2)-alpha-D-Man-(1->2)-alpha-D-Man-(1->3)-[alpha-D-Man-(1->2)-alpha-D-Man-(1->3)-[alpha-D-Man-(1->2)-alpha-D-Man-(1->6)]-alpha-D-Man-(1->6)]-beta-D-Man-(1->4)-beta-D-GlcNAc-(1->4)-alpha-D-GlcNAc)-L-asparaginyl-[protein] + H2O | generic compartment 1 | 3.2.1.207 | Os03g0216600;LOC_Os03g11720;OsJ_09923 | -
mnxr170991 | spermidine + H2O2 + 3-aminopropanal <=> thermospermine + O2 + H2O | generic compartment 1 | - | PAO1;Os01g0710200;LOC_Os01g51320;OsJ_03212;P0456F08.19 or PAO3;Os04g0623300;LOC_Os04g53190;OsJ_16215;OSJNBa0053K19.6;OSJNBb0085C12.17 or PAO4;Os04g0671200;LOC_Os04g57550;OsJ_16578;OSJNBa0043A12.39 or PAO5;Os04g0671300;LOC_Os04g57560;OsJ_16579;OSJNBb0004A17.1 or PAO7;Os09g0368500;LOC_Os09g20284;OSNPB_090368500 | -
mnxr171062 | N(6)-acetyl-L-lysyl-[histone] + H2O <=> L-lysyl-[histone] + acetate | generic compartment 1 | 3.5.1.98 | HDAC1;HDA702;Os06g0583400;LOC_Os06g38470;P0498C03.28-1 or HDAC2;HDA710;Os02g0215200;LOC_Os02g12380;B1307A11.3-1;OJ1006_D05.31-1;OsJ_05884 or HDAC3;HDA703;Os02g0214900;LOC_Os02g12350;OJ1006_D05.27-1 | -
mnxr171645 | N(6)-(D-erythrulosyl)-L-lysyl-[protein] + ATP <=> N(6)-(3-O-phospho-D-erythrulosyl)-L-lysyl-[protein] + ADP | generic compartment 1 | 2.7.1.172 | Os03g0117800;LOC_Os03g02640;OsJ_09183 | -
mnxr189817 | a 1,2-diacyl-sn-glycero-3-phospho-(1D-myo-inositol 4-phosphate) + ATP <=> a 1,2-diacyl-sn-glycero-3-phospho-(1D-myo-inositol-4,5-bisphosphate) + ADP | generic compartment 1 | 2.7.1.68 | PIPK1;Os03g0701800;LOC_Os03g49510 | -
mnxr191572 | citrate <=> D-threo-isocitrate | generic compartment 1 | 4.2.1.3 | Os08g0191100;LOC_Os08g09200;P0610E02.32 | -
mnxr191908 | L-dehydroascorbate + 2 H2O <=> L-ascorbate + H2O2 | generic compartment 1 | 1.11.1.11 | APX1;Os03g0285700;LOC_Os03g17690;OsJ_009999;OSJNBa0013D02.10 or APX2;SS622;Os07g0694700;LOC_Os07g49400;OsJ_25704;P0627E10.14 or APX3;Os04g0223300;LOC_Os04g14680;OsJ_013310;OSJNBb0072N21.2 or APX4;Os08g0549100;LOC_Os08g43560;OJ1479_B11.9 or APX5;Os12g0178200;LOC_Os12g07830 or APX6;Os12g0178100;LOC_Os12g07820 or APX7;Os04g0434800;LOC_Os04g35520;OsJ_14879;OSJNBb0086G13.10 or APX8;Os02g0553200;LOC_Os02g34810;P0470G10.5 | -
mnxr192506 | 4 benzosemiquinone + 2 H2O <=> 4 hydroquinone + O2 | generic compartment 1 | 1.10.3.2 | LAC10;Os03g0273200;LOC_Os03g16610;OsJ_009911;OsJ_10313 or LAC11;Os05g0458300;LOC_Os05g38390;OsJ_018044 or LAC12;Os05g0458500;LOC_Os05g38410;OJ1362_D02.9;OsJ_018046 or LAC13;Os05g0458600;LOC_Os05g38420;OJ1362_D02.10 or LAC14;Os07g0101000;LOC_Os07g01110;B1026C12.14;OsJ_021873 or LAC15;Os10g0346300;LOC_Os10g20610;OSJNBa0045C13.15 or LAC16;Os10g0437400;LOC_Os10g30140 or LAC17;Os11g0108700;LOC_Os11g01730;OsJ_031367 or LAC18;Os11g0264000;LOC_Os11g16260;OsJ_032226 or LAC19;Os11g0641500;LOC_Os11g42200;OsJ_033252 or LAC1;Os01g0374600;LOC_Os01g27700;B1045D11.30;OsJ_001779 or LAC20;Os11g0641800;LOC_Os11g42220;OsJ_033255 or LAC21;Os11g0696900;LOC_Os11g47390 or LAC22;Os11g0708100;LOC_Os11g48060;OsJ_033548 or LAC23;Os12g0108000;LOC_Os12g01730 or LAC24;Os12g0258700;LOC_Os12g15680;OsJ_016843;OsJ_17624 or LAC25;Os12g0259800;LOC_Os12g15920 or LAC2;Os01g0634500;LOC_Os01g44330;OsJ_002637;P0663E10.27 or LAC3;Os01g0827300;LOC_Os01g61160;B1088C09.5;OsJ_03932 or LAC4;Os01g0842400;LOC_Os01g62480;OsJ_003940;P0406G08.11 or LAC5;Os01g0843800;LOC_Os01g62600;OsJ_003951;P0406G08.30 or LAC6;Os01g0850550;LOC_Os01g63180;OsJ_003986;P0529H11.21 or LAC7;Os01g0850700;LOC_Os01g63190;OsJ_003987;OsJ_04091;P0414E03.33-1;P0529H11.22-1 or LAC8;Os01g0850800;LOC_Os01g63200;P0529H11.24 or LAC9;Os02g0749700;LOC_Os02g51440;OsJ_008109;P0431B06.7 | -